Cardiolipin Biosynthesis CL(16:1(9Z)/18:1(9Z)/18:1(9Z)/20:0) (SMP0084092, PW085110)

Organism: Caenorhabditis elegans
Category: Metabolic

Steps
1. NADH + Dihydroxyacetone phosphate + Hydrogen Ion => NAD + Glycerol 3-phosphate; enzyme: Glycerol-3-phosphate dehydrogenase [NAD(+)], cytoplasmic (gpdh-2)
2. Palmitoleyl-CoA + Glycerol 3-phosphate => Coenzyme A + LPA(16:1(9Z)/0:0); enzyme: Probable glycerol-3-phosphate acyltransferase, mitochondrial (acl-6)
3. LPA(16:1(9Z)/0:0) + Oleoyl-CoA => Coenzyme A + PA(16:1(9Z)/18:1(9Z)); enzyme: Putative 1-acyl-sn-glycerol-3-phosphate acyltransferase acl-1 (acl-1)
4. Transport: PA(16:1(9Z)/18:1(9Z)) [Mitochondrial Outer Membrane] => PA(16:1(9Z)/18:1(9Z)) [Mitochondrial Inner Membrane]
5. PA(16:1(9Z)/18:1(9Z)) + Cytidine triphosphate => Pyrophosphate + CDP-DG(16:1(9Z)/18:1(9Z)); enzyme: Phosphatidate cytidylyltransferase (cdgs-1); EC 2.7.7.41
6. Glycerol 3-phosphate + CDP-DG(16:1(9Z)/18:1(9Z)) => Cytidine monophosphate + PGP(16:1(9Z)/18:1(9Z)); enzyme: CDP-diacylglycerol--glycerol-3-phosphate 3-phosphatidyltransferase (pgs-1); EC 2.7.8.5
7. Water + PGP(16:1(9Z)/18:1(9Z)) => PG(16:1(9Z)/18:1(9Z)) + Phosphate; enzyme: Uncharacterized protein (F13D11.3)
8. PG(16:1(9Z)/18:1(9Z)) + CDP-DG(18:1(9Z)/20:0) => Cytidine monophosphate + CL(16:1(9Z)/18:1(9Z)/18:1(9Z)/20:0); enzyme: Probable cardiolipin synthase (CMP-forming) (crls-1)

Linked pathways
Glycolysis via Dihydroxyacetone phosphate

Proteins
Probable glycerol-3-phosphate dehydrogenase 2 (gpdh-2, P34517); Probable cardiolipin synthase (CMP-forming) (crls-1, O01916); Uncharacterized protein (F13D11.3, Q19388); CDP-diacylglycerol--glycerol-3-phosphate 3-phosphatidyltransferase (pgs-1, Q9BL79); Phosphatidate cytidylyltransferase (cdgs-1, P53439); Putative 1-acyl-sn-glycerol-3-phosphate acyltransferase acl-1 (acl-1, Q93841); Probable glycerol-3-phosphate acyltransferase, mitochondrial (acl-6, Q22949)

Metabolites
CDP-DG(16:1(9Z)/18:1(9Z)); CDP-DG(18:1(9Z)/20:0); CL(16:1(9Z)/18:1(9Z)/18:1(9Z)/20:0); Coenzyme A; Cytidine monophosphate; Cytidine triphosphate; Dihydroxyacetone phosphate; Glycerol 3-phosphate; Hydrogen Ion; LPA(16:1(9Z)/0:0); NAD; NADH; Oleoyl-CoA; PA(16:1(9Z)/18:1(9Z)); PG(16:1(9Z)/18:1(9Z)); PGP(16:1(9Z)/18:1(9Z)); Palmitoleyl-CoA; Phosphate; Pyrophosphate; Water

Summary
Cardiolipin (CL) is an important component of the inner mitochondrial membrane where it constitutes about 20% of the total lipid composition. It is essential for the optimal function of numerous enzymes that are involved in mitochondrial energy metabolism (Wikipedia). Cardiolipin biosynthesis occurs mainly in the mitochondria, but there also exists an alternative synthesis route for CDP-diacylglycerol that takes place in the endoplasmic reticulum. This second route may supplement this pathway. All membrane-localized enzymes are coloured dark green in the image. First, dihydroxyacetone phosphate (or glycerone phosphate) from glycolysis is used by the cytosolic enzyme glycerol-3-phosphate dehydrogenase [NAD(+)] to synthesize sn-glycerol 3-phosphate. Second, the mitochondrial outer membrane enzyme glycerol-3-phosphate acyltransferase esterifies an acyl-group to the sn-1 position of sn-glycerol 3-phosphate to form 1-acyl-sn-glycerol 3-phosphate (lysophosphatidic acid or LPA). Third, the enzyme 1-acyl-sn-glycerol-3-phosphate acyltransferase converts LPA into phosphatidic acid (PA or 1,2-diacyl-sn-glycerol 3-phosphate) by esterifying an acyl-group to the sn-2 position of the glycerol backbone. PA is then transferred to the inner mitochondrial membrane to continue cardiolipin synthesis. Fourth, magnesium-dependent phosphatidate cytidylyltransferase catalyzes the conversion of PA into CDP-diacylglycerol. Fifth, CDP-diacylglycerol--glycerol-3-phosphate 3-phosphatidyltransferase synthesizes phosphatidylglycerophosphate (PGP). Sixth, phosphatidylglycerophosphatase and protein-tyrosine phosphatase dephosphorylates PGP to form phosphatidylglycerol (PG). Last, cardiolipin synthase catalyzes the synthesis of cardiolipin by transferring a phosphatidyl group from a second CDP-diacylglycerol to PG.